Rectum.out.p_ctg.gfa.seq.fa.len.linear.fa.bin.1271 (ParkinsonLab/ChickenGIT_modeling): GDP-mannose biosynthesis
Organism: an organism or community that the file does not name
5 reactions and 2 genes.

1. D-glucose-6-phosphate aldose-ketose-isomerase, EC 5.3.1.9
   D-glucose-6-phosphate <=> D-fructose-6-phosphate  (cytosol)
   Genes: sequence_1_753033_751744
   KEGG R00771; MetaNetX MNXR106678

2. beta-D-Glucose 6-phosphate ketol-isomerase, EC 5.3.1.9
   beta-D-Glucose 6-phosphate <=> D-fructose-6-phosphate  (cytosol)
   Genes: sequence_1_753033_751744

3. D-Mannose 6-phosphate 1,6-phosphomutase, EC 5.4.2.8, 2.7.5.7
   D-mannose-6-phosphate <=> D-Mannose1-phosphate  (cytosol)
   Genes: sequence_1_1446273_1444654
   KEGG R01818; MetaNetX MNXR101729

4. alpha-D-Glucose 6-phosphate ketol-isomerase, EC 5.3.1.9
   D-glucose-6-phosphate <=> beta-D-Glucose 6-phosphate  (cytosol)
   Genes: sequence_1_753033_751744

5. alpha-D-Glucose 6-phosphate ketol-isomerase, EC 5.3.1.9
   6-O-phosphonato-alpha-D-glucopyranose <=> 6-O-phosphonato-beta-D-fructofuranose  (cytosol)
   Genes: sequence_1_753033_751744